One subsystem of Model Exported from COBRA Toolbox (emilpaulitz/PCM), a genome-scale metabolic model of an organism or community that the file does not name: 5926 reactions and 125 genes (part 219 of 225).

5768. photosystem II, EC 1.10.3.9
   2 H2O, water [chloroplast] + 4 H+, proton [chloroplast] + 4 Photon [chloroplast] + 2 Plastoquinone-9 [chloroplast] + 0.00847227 prot_G00024 [chloroplast] + 0.00585607 prot_G00137 [chloroplast] + 0.00852701 prot_G00232 [chloroplast] + 0.0043989 prot_G00284 [chloroplast] + 0.00411388 prot_G00503 [chloroplast] + 0.00354605 prot_G00579 [chloroplast] + 0.00334461 prot_G00816 [chloroplast] + 0.00721216 prot_G01079 [chloroplast] + 0.0106338 prot_G01365 [chloroplast] + 0.0266649 prot_G01696 [chloroplast] + 0.0170967 prot_G01717 [chloroplast] + 0.0118793 prot_G01726 [chloroplast] + 0.0033811 prot_G01740 [chloroplast] + 0.0144323 prot_P56761 [chloroplast] + 0.00342562 prot_P56779 [chloroplast] + 0.00150243 prot_P56781 [chloroplast] + 0.0025454 prot_P56782 [chloroplast] + 0.00239724 prot_P56790 [chloroplast] + 0.00163125 prot_P60129 [chloroplast] + 0.00139477 prot_P61839 [chloroplast] + 0.00161446 prot_P62095 [chloroplast] + 0.00152104 prot_P62100 [chloroplast] + 0.00138054 prot_P62109 [chloroplast] + 0.00172321 prot_P62113 [chloroplast] -> O2, oxygen [chloroplast] + 4 H+, proton [thylakoidLumen] + 2 Plastoquinol-9 [chloroplast]
   Genes: ATTanz_1_CG10040 and ATTanz_1_CG10590 and ATTanz_1_CG11150 and ATTanz_1_CG11160 and ATTanz_1_1G15490 and ATTanz_1_1G42390 and ATTanz_1_1G59910 and ATTanz_1_1G70640 and ATTanz_1_2G14190 and ATTanz_1_2G29960 and ATTanz_1_3G30260 and ATTanz_1_4G28350 and ATTanz_1_5G66040 and AtCg00070 and AtCg00080 and AtCg00220 and AtCg00270 and AtCg00300 and AtCg00550 and AtCg00560 and AtCg00570 and AtCg00580 and AtCg00690 and AtCg00700
   KEGG R09503; MetaNetX MNXR112923

5769. photosystem II, EC 1.10.3.9
   2 H2O, water [chloroplast] + 4 H+, proton [chloroplast] + 4 Photon [chloroplast] + 2 Plastoquinone-9 [chloroplast] + 0.00847227 prot_G00024 [chloroplast] + 0.00585607 prot_G00137 [chloroplast] + 0.00852701 prot_G00232 [chloroplast] + 0.0043989 prot_G00284 [chloroplast] + 0.00411388 prot_G00503 [chloroplast] + 0.00354605 prot_G00579 [chloroplast] + 0.00334461 prot_G00816 [chloroplast] + 0.00721216 prot_G01079 [chloroplast] + 0.0106338 prot_G01365 [chloroplast] + 0.0106965 prot_G01588 [chloroplast] + 0.0170967 prot_G01601 [chloroplast] + 0.0266649 prot_G01619 [chloroplast] + 0.0033811 prot_G01636 [chloroplast] + 0.0144323 prot_P56761 [chloroplast] + 0.00342562 prot_P56779 [chloroplast] + 0.00150243 prot_P56781 [chloroplast] + 0.0025454 prot_P56782 [chloroplast] + 0.00239724 prot_P56790 [chloroplast] + 0.00163125 prot_P60129 [chloroplast] + 0.00139477 prot_P61839 [chloroplast] + 0.00161446 prot_P62095 [chloroplast] + 0.00152104 prot_P62100 [chloroplast] + 0.00138054 prot_P62109 [chloroplast] + 0.00172321 prot_P62113 [chloroplast] -> O2, oxygen [chloroplast] + 4 H+, proton [thylakoidLumen] + 2 Plastoquinol-9 [chloroplast]
   Genes: ATTanz_1_CG10360 and ATTanz_1_CG10500 and ATTanz_1_CG11030 and ATTanz_1_CG11040 and ATTanz_1_1G15490 and ATTanz_1_1G42390 and ATTanz_1_1G59910 and ATTanz_1_1G70640 and ATTanz_1_2G14190 and ATTanz_1_2G29960 and ATTanz_1_3G30260 and ATTanz_1_4G28350 and ATTanz_1_5G66040 and AtCg00070 and AtCg00080 and AtCg00220 and AtCg00270 and AtCg00300 and AtCg00550 and AtCg00560 and AtCg00570 and AtCg00580 and AtCg00690 and AtCg00700
   KEGG R09503; MetaNetX MNXR112923

5770. photosystem II, EC 1.10.3.9
   2 H2O, water [chloroplast] + 4 H+, proton [chloroplast] + 4 Photon [chloroplast] + 2 Plastoquinone-9 [chloroplast] + 0.00847227 prot_G00024 [chloroplast] + 0.00585607 prot_G00137 [chloroplast] + 0.00852701 prot_G00232 [chloroplast] + 0.0043989 prot_G00284 [chloroplast] + 0.00411388 prot_G00503 [chloroplast] + 0.00354605 prot_G00579 [chloroplast] + 0.00334461 prot_G00816 [chloroplast] + 0.00721216 prot_G01079 [chloroplast] + 0.0106338 prot_G01365 [chloroplast] + 0.0033811 prot_G01568 [chloroplast] + 0.0118793 prot_G01589 [chloroplast] + 0.0266649 prot_G01698 [chloroplast] + 0.0170967 prot_G01717 [chloroplast] + 0.0144323 prot_P56761 [chloroplast] + 0.00342562 prot_P56779 [chloroplast] + 0.00150243 prot_P56781 [chloroplast] + 0.0025454 prot_P56782 [chloroplast] + 0.00239724 prot_P56790 [chloroplast] + 0.00163125 prot_P60129 [chloroplast] + 0.00139477 prot_P61839 [chloroplast] + 0.00161446 prot_P62095 [chloroplast] + 0.00152104 prot_P62100 [chloroplast] + 0.00138054 prot_P62109 [chloroplast] + 0.00172321 prot_P62113 [chloroplast] -> O2, oxygen [chloroplast] + 4 H+, proton [thylakoidLumen] + 2 Plastoquinol-9 [chloroplast]
   Genes: ATTanz_1_CG10300 and ATTanz_1_CG10540 and ATTanz_1_CG10940 and ATTanz_1_CG11150 and ATTanz_1_1G15490 and ATTanz_1_1G42390 and ATTanz_1_1G59910 and ATTanz_1_1G70640 and ATTanz_1_2G14190 and ATTanz_1_2G29960 and ATTanz_1_3G30260 and ATTanz_1_4G28350 and ATTanz_1_5G66040 and AtCg00070 and AtCg00080 and AtCg00220 and AtCg00270 and AtCg00300 and AtCg00550 and AtCg00560 and AtCg00570 and AtCg00580 and AtCg00690 and AtCg00700
   KEGG R09503; MetaNetX MNXR112923

5771. photosystem II, EC 1.10.3.9
   2 H2O, water [chloroplast] + 4 H+, proton [chloroplast] + 4 Photon [chloroplast] + 2 Plastoquinone-9 [chloroplast] + 0.00847227 prot_G00024 [chloroplast] + 0.00585607 prot_G00137 [chloroplast] + 0.00852701 prot_G00232 [chloroplast] + 0.0043989 prot_G00284 [chloroplast] + 0.00411388 prot_G00503 [chloroplast] + 0.00354605 prot_G00579 [chloroplast] + 0.00334461 prot_G00816 [chloroplast] + 0.00721216 prot_G01079 [chloroplast] + 0.0106338 prot_G01365 [chloroplast] + 0.0118793 prot_G01589 [chloroplast] + 0.0170967 prot_G01639 [chloroplast] + 0.0266649 prot_G01698 [chloroplast] + 0.0033811 prot_G01740 [chloroplast] + 0.0144323 prot_P56761 [chloroplast] + 0.00342562 prot_P56779 [chloroplast] + 0.00150243 prot_P56781 [chloroplast] + 0.0025454 prot_P56782 [chloroplast] + 0.00239724 prot_P56790 [chloroplast] + 0.00163125 prot_P60129 [chloroplast] + 0.00139477 prot_P61839 [chloroplast] + 0.00161446 prot_P62095 [chloroplast] + 0.00152104 prot_P62100 [chloroplast] + 0.00138054 prot_P62109 [chloroplast] + 0.00172321 prot_P62113 [chloroplast] -> O2, oxygen [chloroplast] + 4 H+, proton [thylakoidLumen] + 2 Plastoquinol-9 [chloroplast]
   Genes: ATTanz_1_CG10300 and ATTanz_1_CG10540 and ATTanz_1_CG10930 and ATTanz_1_CG11160 and ATTanz_1_1G15490 and ATTanz_1_1G42390 and ATTanz_1_1G59910 and ATTanz_1_1G70640 and ATTanz_1_2G14190 and ATTanz_1_2G29960 and ATTanz_1_3G30260 and ATTanz_1_4G28350 and ATTanz_1_5G66040 and AtCg00070 and AtCg00080 and AtCg00220 and AtCg00270 and AtCg00300 and AtCg00550 and AtCg00560 and AtCg00570 and AtCg00580 and AtCg00690 and AtCg00700
   KEGG R09503; MetaNetX MNXR112923

5772. photosystem II, EC 1.10.3.9
   2 H2O, water [chloroplast] + 4 H+, proton [chloroplast] + 4 Photon [chloroplast] + 2 Plastoquinone-9 [chloroplast] + 0.00847227 prot_G00024 [chloroplast] + 0.00585607 prot_G00137 [chloroplast] + 0.00852701 prot_G00232 [chloroplast] + 0.0043989 prot_G00284 [chloroplast] + 0.00411388 prot_G00503 [chloroplast] + 0.00354605 prot_G00579 [chloroplast] + 0.00334461 prot_G00816 [chloroplast] + 0.00721216 prot_G01079 [chloroplast] + 0.0106338 prot_G01365 [chloroplast] + 0.0033811 prot_G01664 [chloroplast] + 0.0170967 prot_G01673 [chloroplast] + 0.0118793 prot_G01761 [chloroplast] + 0.014829 prot_G01779 [chloroplast] + 0.0144323 prot_P56761 [chloroplast] + 0.00342562 prot_P56779 [chloroplast] + 0.00150243 prot_P56781 [chloroplast] + 0.0025454 prot_P56782 [chloroplast] + 0.00239724 prot_P56790 [chloroplast] + 0.00163125 prot_P60129 [chloroplast] + 0.00139477 prot_P61839 [chloroplast] + 0.00161446 prot_P62095 [chloroplast] + 0.00152104 prot_P62100 [chloroplast] + 0.00138054 prot_P62109 [chloroplast] + 0.00172321 prot_P62113 [chloroplast] -> O2, oxygen [chloroplast] + 4 H+, proton [thylakoidLumen] + 2 Plastoquinol-9 [chloroplast]
   Genes: ATTanz_1_CG10430 and ATTanz_1_CG11250 and ATTanz_1_CG11260 and ATTanz_1_CG12230 and ATTanz_1_1G15490 and ATTanz_1_1G42390 and ATTanz_1_1G59910 and ATTanz_1_1G70640 and ATTanz_1_2G14190 and ATTanz_1_2G29960 and ATTanz_1_3G30260 and ATTanz_1_4G28350 and ATTanz_1_5G66040 and AtCg00070 and AtCg00080 and AtCg00220 and AtCg00270 and AtCg00300 and AtCg00550 and AtCg00560 and AtCg00570 and AtCg00580 and AtCg00690 and AtCg00700
   KEGG R09503; MetaNetX MNXR112923

5773. photosystem II, EC 1.10.3.9
   2 H2O, water [chloroplast] + 4 H+, proton [chloroplast] + 4 Photon [chloroplast] + 2 Plastoquinone-9 [chloroplast] + 0.00847227 prot_G00024 [chloroplast] + 0.00585607 prot_G00137 [chloroplast] + 0.00852701 prot_G00232 [chloroplast] + 0.0043989 prot_G00284 [chloroplast] + 0.00411388 prot_G00503 [chloroplast] + 0.00354605 prot_G00579 [chloroplast] + 0.00334461 prot_G00816 [chloroplast] + 0.00721216 prot_G01079 [chloroplast] + 0.0106338 prot_G01365 [chloroplast] + 0.0162694 prot_G01576 [chloroplast] + 0.0118793 prot_G01589 [chloroplast] + 0.0266649 prot_G01698 [chloroplast] + 0.0033811 prot_G01765 [chloroplast] + 0.0144323 prot_P56761 [chloroplast] + 0.00342562 prot_P56779 [chloroplast] + 0.00150243 prot_P56781 [chloroplast] + 0.0025454 prot_P56782 [chloroplast] + 0.00239724 prot_P56790 [chloroplast] + 0.00163125 prot_P60129 [chloroplast] + 0.00139477 prot_P61839 [chloroplast] + 0.00161446 prot_P62095 [chloroplast] + 0.00152104 prot_P62100 [chloroplast] + 0.00138054 prot_P62109 [chloroplast] + 0.00172321 prot_P62113 [chloroplast] -> O2, oxygen [chloroplast] + 4 H+, proton [thylakoidLumen] + 2 Plastoquinol-9 [chloroplast]
   Genes: ATTanz_1_CG10300 and ATTanz_1_CG10540 and ATTanz_1_CG10730 and ATTanz_1_CG11360 and ATTanz_1_1G15490 and ATTanz_1_1G42390 and ATTanz_1_1G59910 and ATTanz_1_1G70640 and ATTanz_1_2G14190 and ATTanz_1_2G29960 and ATTanz_1_3G30260 and ATTanz_1_4G28350 and ATTanz_1_5G66040 and AtCg00070 and AtCg00080 and AtCg00220 and AtCg00270 and AtCg00300 and AtCg00550 and AtCg00560 and AtCg00570 and AtCg00580 and AtCg00690 and AtCg00700
   KEGG R09503; MetaNetX MNXR112923

5774. photosystem II, EC 1.10.3.9
   2 H2O, water [chloroplast] + 4 H+, proton [chloroplast] + 4 Photon [chloroplast] + 2 Plastoquinone-9 [chloroplast] + 0.00847227 prot_G00024 [chloroplast] + 0.00585607 prot_G00137 [chloroplast] + 0.00852701 prot_G00232 [chloroplast] + 0.0043989 prot_G00284 [chloroplast] + 0.00411388 prot_G00503 [chloroplast] + 0.00354605 prot_G00579 [chloroplast] + 0.00334461 prot_G00816 [chloroplast] + 0.00721216 prot_G01079 [chloroplast] + 0.0106338 prot_G01365 [chloroplast] + 0.0118793 prot_G01706 [chloroplast] + 0.0170967 prot_G01717 [chloroplast] + 0.0033811 prot_G01740 [chloroplast] + 0.014829 prot_G01779 [chloroplast] + 0.0144323 prot_P56761 [chloroplast] + 0.00342562 prot_P56779 [chloroplast] + 0.00150243 prot_P56781 [chloroplast] + 0.0025454 prot_P56782 [chloroplast] + 0.00239724 prot_P56790 [chloroplast] + 0.00163125 prot_P60129 [chloroplast] + 0.00139477 prot_P61839 [chloroplast] + 0.00161446 prot_P62095 [chloroplast] + 0.00152104 prot_P62100 [chloroplast] + 0.00138054 prot_P62109 [chloroplast] + 0.00172321 prot_P62113 [chloroplast] -> O2, oxygen [chloroplast] + 4 H+, proton [thylakoidLumen] + 2 Plastoquinol-9 [chloroplast]
   Genes: ATTanz_1_CG10190 and ATTanz_1_CG10430 and ATTanz_1_CG11150 and ATTanz_1_CG11160 and ATTanz_1_1G15490 and ATTanz_1_1G42390 and ATTanz_1_1G59910 and ATTanz_1_1G70640 and ATTanz_1_2G14190 and ATTanz_1_2G29960 and ATTanz_1_3G30260 and ATTanz_1_4G28350 and ATTanz_1_5G66040 and AtCg00070 and AtCg00080 and AtCg00220 and AtCg00270 and AtCg00300 and AtCg00550 and AtCg00560 and AtCg00570 and AtCg00580 and AtCg00690 and AtCg00700
   KEGG R09503; MetaNetX MNXR112923

5775. photosystem II, EC 1.10.3.9
   2 H2O, water [chloroplast] + 4 H+, proton [chloroplast] + 4 Photon [chloroplast] + 2 Plastoquinone-9 [chloroplast] + 0.00847227 prot_G00024 [chloroplast] + 0.00585607 prot_G00137 [chloroplast] + 0.00852701 prot_G00232 [chloroplast] + 0.0043989 prot_G00284 [chloroplast] + 0.00411388 prot_G00503 [chloroplast] + 0.00354605 prot_G00579 [chloroplast] + 0.00334461 prot_G00816 [chloroplast] + 0.00721216 prot_G01079 [chloroplast] + 0.0106338 prot_G01365 [chloroplast] + 0.0118793 prot_G01575 [chloroplast] + 0.0033811 prot_G01636 [chloroplast] + 0.0167511 prot_G01767 [chloroplast] + 0.014829 prot_G01779 [chloroplast] + 0.0144323 prot_P56761 [chloroplast] + 0.00342562 prot_P56779 [chloroplast] + 0.00150243 prot_P56781 [chloroplast] + 0.0025454 prot_P56782 [chloroplast] + 0.00239724 prot_P56790 [chloroplast] + 0.00163125 prot_P60129 [chloroplast] + 0.00139477 prot_P61839 [chloroplast] + 0.00161446 prot_P62095 [chloroplast] + 0.00152104 prot_P62100 [chloroplast] + 0.00138054 prot_P62109 [chloroplast] + 0.00172321 prot_P62113 [chloroplast] -> O2, oxygen [chloroplast] + 4 H+, proton [thylakoidLumen] + 2 Plastoquinol-9 [chloroplast]
   Genes: ATTanz_1_CG10110 and ATTanz_1_CG10430 and ATTanz_1_CG11040 and ATTanz_1_CG11350 and ATTanz_1_1G15490 and ATTanz_1_1G42390 and ATTanz_1_1G59910 and ATTanz_1_1G70640 and ATTanz_1_2G14190 and ATTanz_1_2G29960 and ATTanz_1_3G30260 and ATTanz_1_4G28350 and ATTanz_1_5G66040 and AtCg00070 and AtCg00080 and AtCg00220 and AtCg00270 and AtCg00300 and AtCg00550 and AtCg00560 and AtCg00570 and AtCg00580 and AtCg00690 and AtCg00700
   KEGG R09503; MetaNetX MNXR112923

5776. photosystem II, EC 1.10.3.9
   2 H2O, water [chloroplast] + 4 H+, proton [chloroplast] + 4 Photon [chloroplast] + 2 Plastoquinone-9 [chloroplast] + 0.00847227 prot_G00024 [chloroplast] + 0.00585607 prot_G00137 [chloroplast] + 0.00852701 prot_G00232 [chloroplast] + 0.0043989 prot_G00284 [chloroplast] + 0.00411388 prot_G00503 [chloroplast] + 0.00354605 prot_G00579 [chloroplast] + 0.00334461 prot_G00816 [chloroplast] + 0.00721216 prot_G01079 [chloroplast] + 0.0106338 prot_G01365 [chloroplast] + 0.0118793 prot_G01575 [chloroplast] + 0.0170967 prot_G01601 [chloroplast] + 0.0033811 prot_G01765 [chloroplast] + 0.014829 prot_G01779 [chloroplast] + 0.0144323 prot_P56761 [chloroplast] + 0.00342562 prot_P56779 [chloroplast] + 0.00150243 prot_P56781 [chloroplast] + 0.0025454 prot_P56782 [chloroplast] + 0.00239724 prot_P56790 [chloroplast] + 0.00163125 prot_P60129 [chloroplast] + 0.00139477 prot_P61839 [chloroplast] + 0.00161446 prot_P62095 [chloroplast] + 0.00152104 prot_P62100 [chloroplast] + 0.00138054 prot_P62109 [chloroplast] + 0.00172321 prot_P62113 [chloroplast] -> O2, oxygen [chloroplast] + 4 H+, proton [thylakoidLumen] + 2 Plastoquinol-9 [chloroplast]
   Genes: ATTanz_1_CG10110 and ATTanz_1_CG10430 and ATTanz_1_CG11030 and ATTanz_1_CG11360 and ATTanz_1_1G15490 and ATTanz_1_1G42390 and ATTanz_1_1G59910 and ATTanz_1_1G70640 and ATTanz_1_2G14190 and ATTanz_1_2G29960 and ATTanz_1_3G30260 and ATTanz_1_4G28350 and ATTanz_1_5G66040 and AtCg00070 and AtCg00080 and AtCg00220 and AtCg00270 and AtCg00300 and AtCg00550 and AtCg00560 and AtCg00570 and AtCg00580 and AtCg00690 and AtCg00700
   KEGG R09503; MetaNetX MNXR112923

5777. photosystem II, EC 1.10.3.9
   2 H2O, water [chloroplast] + 4 H+, proton [chloroplast] + 4 Photon [chloroplast] + 2 Plastoquinone-9 [chloroplast] + 0.00847227 prot_G00024 [chloroplast] + 0.00585607 prot_G00137 [chloroplast] + 0.00852701 prot_G00232 [chloroplast] + 0.0043989 prot_G00284 [chloroplast] + 0.00411388 prot_G00503 [chloroplast] + 0.00354605 prot_G00579 [chloroplast] + 0.00334461 prot_G00816 [chloroplast] + 0.00721216 prot_G01079 [chloroplast] + 0.0106338 prot_G01365 [chloroplast] + 0.0033811 prot_G01568 [chloroplast] + 0.0118793 prot_G01575 [chloroplast] + 0.0170967 prot_G01731 [chloroplast] + 0.014829 prot_G01779 [chloroplast] + 0.0144323 prot_P56761 [chloroplast] + 0.00342562 prot_P56779 [chloroplast] + 0.00150243 prot_P56781 [chloroplast] + 0.0025454 prot_P56782 [chloroplast] + 0.00239724 prot_P56790 [chloroplast] + 0.00163125 prot_P60129 [chloroplast] + 0.00139477 prot_P61839 [chloroplast] + 0.00161446 prot_P62095 [chloroplast] + 0.00152104 prot_P62100 [chloroplast] + 0.00138054 prot_P62109 [chloroplast] + 0.00172321 prot_P62113 [chloroplast] -> O2, oxygen [chloroplast] + 4 H+, proton [thylakoidLumen] + 2 Plastoquinol-9 [chloroplast]
   Genes: ATTanz_1_CG10110 and ATTanz_1_CG10430 and ATTanz_1_CG10940 and ATTanz_1_CG11450 and ATTanz_1_1G15490 and ATTanz_1_1G42390 and ATTanz_1_1G59910 and ATTanz_1_1G70640 and ATTanz_1_2G14190 and ATTanz_1_2G29960 and ATTanz_1_3G30260 and ATTanz_1_4G28350 and ATTanz_1_5G66040 and AtCg00070 and AtCg00080 and AtCg00220 and AtCg00270 and AtCg00300 and AtCg00550 and AtCg00560 and AtCg00570 and AtCg00580 and AtCg00690 and AtCg00700
   KEGG R09503; MetaNetX MNXR112923

5778. photosystem II, EC 1.10.3.9
   2 H2O, water [chloroplast] + 4 H+, proton [chloroplast] + 4 Photon [chloroplast] + 2 Plastoquinone-9 [chloroplast] + 0.00847227 prot_G00024 [chloroplast] + 0.00585607 prot_G00137 [chloroplast] + 0.00852701 prot_G00232 [chloroplast] + 0.0043989 prot_G00284 [chloroplast] + 0.00411388 prot_G00503 [chloroplast] + 0.00354605 prot_G00579 [chloroplast] + 0.00334461 prot_G00816 [chloroplast] + 0.00721216 prot_G01079 [chloroplast] + 0.0106338 prot_G01365 [chloroplast] + 0.0118793 prot_G01575 [chloroplast] + 0.0170967 prot_G01639 [chloroplast] + 0.0033811 prot_G01722 [chloroplast] + 0.014829 prot_G01779 [chloroplast] + 0.0144323 prot_P56761 [chloroplast] + 0.00342562 prot_P56779 [chloroplast] + 0.00150243 prot_P56781 [chloroplast] + 0.0025454 prot_P56782 [chloroplast] + 0.00239724 prot_P56790 [chloroplast] + 0.00163125 prot_P60129 [chloroplast] + 0.00139477 prot_P61839 [chloroplast] + 0.00161446 prot_P62095 [chloroplast] + 0.00152104 prot_P62100 [chloroplast] + 0.00138054 prot_P62109 [chloroplast] + 0.00172321 prot_P62113 [chloroplast] -> O2, oxygen [chloroplast] + 4 H+, proton [thylakoidLumen] + 2 Plastoquinol-9 [chloroplast]
   Genes: ATTanz_1_CG10110 and ATTanz_1_CG10430 and ATTanz_1_CG10930 and ATTanz_1_CG11460 and ATTanz_1_1G15490 and ATTanz_1_1G42390 and ATTanz_1_1G59910 and ATTanz_1_1G70640 and ATTanz_1_2G14190 and ATTanz_1_2G29960 and ATTanz_1_3G30260 and ATTanz_1_4G28350 and ATTanz_1_5G66040 and AtCg00070 and AtCg00080 and AtCg00220 and AtCg00270 and AtCg00300 and AtCg00550 and AtCg00560 and AtCg00570 and AtCg00580 and AtCg00690 and AtCg00700
   KEGG R09503; MetaNetX MNXR112923

5779. photosystem II, EC 1.10.3.9
   2 H2O, water [chloroplast] + 4 H+, proton [chloroplast] + 4 Photon [chloroplast] + 2 Plastoquinone-9 [chloroplast] + 0.00847227 prot_G00024 [chloroplast] + 0.00585607 prot_G00137 [chloroplast] + 0.00852701 prot_G00232 [chloroplast] + 0.0043989 prot_G00284 [chloroplast] + 0.00411388 prot_G00503 [chloroplast] + 0.00354605 prot_G00579 [chloroplast] + 0.00334461 prot_G00816 [chloroplast] + 0.00721216 prot_G01079 [chloroplast] + 0.0106338 prot_G01365 [chloroplast] + 0.0162694 prot_G01576 [chloroplast] + 0.0033811 prot_G01684 [chloroplast] + 0.0266649 prot_G01696 [chloroplast] + 0.0118793 prot_G01726 [chloroplast] + 0.0144323 prot_P56761 [chloroplast] + 0.00342562 prot_P56779 [chloroplast] + 0.00150243 prot_P56781 [chloroplast] + 0.0025454 prot_P56782 [chloroplast] + 0.00239724 prot_P56790 [chloroplast] + 0.00163125 prot_P60129 [chloroplast] + 0.00139477 prot_P61839 [chloroplast] + 0.00161446 prot_P62095 [chloroplast] + 0.00152104 prot_P62100 [chloroplast] + 0.00138054 prot_P62109 [chloroplast] + 0.00172321 prot_P62113 [chloroplast] -> O2, oxygen [chloroplast] + 4 H+, proton [thylakoidLumen] + 2 Plastoquinol-9 [chloroplast]
   Genes: ATTanz_1_CG10040 and ATTanz_1_CG10590 and ATTanz_1_CG10730 and ATTanz_1_CG11570 and ATTanz_1_1G15490 and ATTanz_1_1G42390 and ATTanz_1_1G59910 and ATTanz_1_1G70640 and ATTanz_1_2G14190 and ATTanz_1_2G29960 and ATTanz_1_3G30260 and ATTanz_1_4G28350 and ATTanz_1_5G66040 and AtCg00070 and AtCg00080 and AtCg00220 and AtCg00270 and AtCg00300 and AtCg00550 and AtCg00560 and AtCg00570 and AtCg00580 and AtCg00690 and AtCg00700
   KEGG R09503; MetaNetX MNXR112923

5780. photosystem II, EC 1.10.3.9
   2 H2O, water [chloroplast] + 4 H+, proton [chloroplast] + 4 Photon [chloroplast] + 2 Plastoquinone-9 [chloroplast] + 0.00847227 prot_G00024 [chloroplast] + 0.00585607 prot_G00137 [chloroplast] + 0.00852701 prot_G00232 [chloroplast] + 0.0043989 prot_G00284 [chloroplast] + 0.00411388 prot_G00503 [chloroplast] + 0.00354605 prot_G00579 [chloroplast] + 0.00334461 prot_G00816 [chloroplast] + 0.00721216 prot_G01079 [chloroplast] + 0.0106338 prot_G01365 [chloroplast] + 0.0266649 prot_G01619 [chloroplast] + 0.0033811 prot_G01636 [chloroplast] + 0.0118793 prot_G01726 [chloroplast] + 0.0167511 prot_G01767 [chloroplast] + 0.0144323 prot_P56761 [chloroplast] + 0.00342562 prot_P56779 [chloroplast] + 0.00150243 prot_P56781 [chloroplast] + 0.0025454 prot_P56782 [chloroplast] + 0.00239724 prot_P56790 [chloroplast] + 0.00163125 prot_P60129 [chloroplast] + 0.00139477 prot_P61839 [chloroplast] + 0.00161446 prot_P62095 [chloroplast] + 0.00152104 prot_P62100 [chloroplast] + 0.00138054 prot_P62109 [chloroplast] + 0.00172321 prot_P62113 [chloroplast] -> O2, oxygen [chloroplast] + 4 H+, proton [thylakoidLumen] + 2 Plastoquinol-9 [chloroplast]
   Genes: ATTanz_1_CG10040 and ATTanz_1_CG10500 and ATTanz_1_CG11040 and ATTanz_1_CG11350 and ATTanz_1_1G15490 and ATTanz_1_1G42390 and ATTanz_1_1G59910 and ATTanz_1_1G70640 and ATTanz_1_2G14190 and ATTanz_1_2G29960 and ATTanz_1_3G30260 and ATTanz_1_4G28350 and ATTanz_1_5G66040 and AtCg00070 and AtCg00080 and AtCg00220 and AtCg00270 and AtCg00300 and AtCg00550 and AtCg00560 and AtCg00570 and AtCg00580 and AtCg00690 and AtCg00700
   KEGG R09503; MetaNetX MNXR112923

5781. photosystem II, EC 1.10.3.9
   2 H2O, water [chloroplast] + 4 H+, proton [chloroplast] + 4 Photon [chloroplast] + 2 Plastoquinone-9 [chloroplast] + 0.00847227 prot_G00024 [chloroplast] + 0.00585607 prot_G00137 [chloroplast] + 0.00852701 prot_G00232 [chloroplast] + 0.0043989 prot_G00284 [chloroplast] + 0.00411388 prot_G00503 [chloroplast] + 0.00354605 prot_G00579 [chloroplast] + 0.00334461 prot_G00816 [chloroplast] + 0.00721216 prot_G01079 [chloroplast] + 0.0106338 prot_G01365 [chloroplast] + 0.0170967 prot_G01601 [chloroplast] + 0.0266649 prot_G01619 [chloroplast] + 0.0118793 prot_G01726 [chloroplast] + 0.0033811 prot_G01765 [chloroplast] + 0.0144323 prot_P56761 [chloroplast] + 0.00342562 prot_P56779 [chloroplast] + 0.00150243 prot_P56781 [chloroplast] + 0.0025454 prot_P56782 [chloroplast] + 0.00239724 prot_P56790 [chloroplast] + 0.00163125 prot_P60129 [chloroplast] + 0.00139477 prot_P61839 [chloroplast] + 0.00161446 prot_P62095 [chloroplast] + 0.00152104 prot_P62100 [chloroplast] + 0.00138054 prot_P62109 [chloroplast] + 0.00172321 prot_P62113 [chloroplast] -> O2, oxygen [chloroplast] + 4 H+, proton [thylakoidLumen] + 2 Plastoquinol-9 [chloroplast]
   Genes: ATTanz_1_CG10040 and ATTanz_1_CG10500 and ATTanz_1_CG11030 and ATTanz_1_CG11360 and ATTanz_1_1G15490 and ATTanz_1_1G42390 and ATTanz_1_1G59910 and ATTanz_1_1G70640 and ATTanz_1_2G14190 and ATTanz_1_2G29960 and ATTanz_1_3G30260 and ATTanz_1_4G28350 and ATTanz_1_5G66040 and AtCg00070 and AtCg00080 and AtCg00220 and AtCg00270 and AtCg00300 and AtCg00550 and AtCg00560 and AtCg00570 and AtCg00580 and AtCg00690 and AtCg00700
   KEGG R09503; MetaNetX MNXR112923

5782. photosystem II, EC 1.10.3.9
   2 H2O, water [chloroplast] + 4 H+, proton [chloroplast] + 4 Photon [chloroplast] + 2 Plastoquinone-9 [chloroplast] + 0.00847227 prot_G00024 [chloroplast] + 0.00585607 prot_G00137 [chloroplast] + 0.00852701 prot_G00232 [chloroplast] + 0.0043989 prot_G00284 [chloroplast] + 0.00411388 prot_G00503 [chloroplast] + 0.00354605 prot_G00579 [chloroplast] + 0.00334461 prot_G00816 [chloroplast] + 0.00721216 prot_G01079 [chloroplast] + 0.0106338 prot_G01365 [chloroplast] + 0.0033811 prot_G01568 [chloroplast] + 0.0266649 prot_G01619 [chloroplast] + 0.0118793 prot_G01726 [chloroplast] + 0.0170967 prot_G01731 [chloroplast] + 0.0144323 prot_P56761 [chloroplast] + 0.00342562 prot_P56779 [chloroplast] + 0.00150243 prot_P56781 [chloroplast] + 0.0025454 prot_P56782 [chloroplast] + 0.00239724 prot_P56790 [chloroplast] + 0.00163125 prot_P60129 [chloroplast] + 0.00139477 prot_P61839 [chloroplast] + 0.00161446 prot_P62095 [chloroplast] + 0.00152104 prot_P62100 [chloroplast] + 0.00138054 prot_P62109 [chloroplast] + 0.00172321 prot_P62113 [chloroplast] -> O2, oxygen [chloroplast] + 4 H+, proton [thylakoidLumen] + 2 Plastoquinol-9 [chloroplast]
   Genes: ATTanz_1_CG10040 and ATTanz_1_CG10500 and ATTanz_1_CG10940 and ATTanz_1_CG11450 and ATTanz_1_1G15490 and ATTanz_1_1G42390 and ATTanz_1_1G59910 and ATTanz_1_1G70640 and ATTanz_1_2G14190 and ATTanz_1_2G29960 and ATTanz_1_3G30260 and ATTanz_1_4G28350 and ATTanz_1_5G66040 and AtCg00070 and AtCg00080 and AtCg00220 and AtCg00270 and AtCg00300 and AtCg00550 and AtCg00560 and AtCg00570 and AtCg00580 and AtCg00690 and AtCg00700
   KEGG R09503; MetaNetX MNXR112923

5783. photosystem II, EC 1.10.3.9
   2 H2O, water [chloroplast] + 4 H+, proton [chloroplast] + 4 Photon [chloroplast] + 2 Plastoquinone-9 [chloroplast] + 0.00847227 prot_G00024 [chloroplast] + 0.00585607 prot_G00137 [chloroplast] + 0.00852701 prot_G00232 [chloroplast] + 0.0043989 prot_G00284 [chloroplast] + 0.00411388 prot_G00503 [chloroplast] + 0.00354605 prot_G00579 [chloroplast] + 0.00334461 prot_G00816 [chloroplast] + 0.00721216 prot_G01079 [chloroplast] + 0.0106338 prot_G01365 [chloroplast] + 0.0033811 prot_G01740 [chloroplast] + 0.0118793 prot_G01761 [chloroplast] + 0.0167511 prot_G01767 [chloroplast] + 0.014829 prot_G01779 [chloroplast] + 0.0144323 prot_P56761 [chloroplast] + 0.00342562 prot_P56779 [chloroplast] + 0.00150243 prot_P56781 [chloroplast] + 0.0025454 prot_P56782 [chloroplast] + 0.00239724 prot_P56790 [chloroplast] + 0.00163125 prot_P60129 [chloroplast] + 0.00139477 prot_P61839 [chloroplast] + 0.00161446 prot_P62095 [chloroplast] + 0.00152104 prot_P62100 [chloroplast] + 0.00138054 prot_P62109 [chloroplast] + 0.00172321 prot_P62113 [chloroplast] -> O2, oxygen [chloroplast] + 4 H+, proton [thylakoidLumen] + 2 Plastoquinol-9 [chloroplast]
   Genes: ATTanz_1_CG10430 and ATTanz_1_CG11160 and ATTanz_1_CG11350 and ATTanz_1_CG12230 and ATTanz_1_1G15490 and ATTanz_1_1G42390 and ATTanz_1_1G59910 and ATTanz_1_1G70640 and ATTanz_1_2G14190 and ATTanz_1_2G29960 and ATTanz_1_3G30260 and ATTanz_1_4G28350 and ATTanz_1_5G66040 and AtCg00070 and AtCg00080 and AtCg00220 and AtCg00270 and AtCg00300 and AtCg00550 and AtCg00560 and AtCg00570 and AtCg00580 and AtCg00690 and AtCg00700
   KEGG R09503; MetaNetX MNXR112923

5784. photosystem II, EC 1.10.3.9
   2 H2O, water [chloroplast] + 4 H+, proton [chloroplast] + 4 Photon [chloroplast] + 2 Plastoquinone-9 [chloroplast] + 0.00847227 prot_G00024 [chloroplast] + 0.00585607 prot_G00137 [chloroplast] + 0.00852701 prot_G00232 [chloroplast] + 0.0043989 prot_G00284 [chloroplast] + 0.00411388 prot_G00503 [chloroplast] + 0.00354605 prot_G00579 [chloroplast] + 0.00334461 prot_G00816 [chloroplast] + 0.00721216 prot_G01079 [chloroplast] + 0.0106338 prot_G01365 [chloroplast] + 0.0266649 prot_G01619 [chloroplast] + 0.0170967 prot_G01639 [chloroplast] + 0.0033811 prot_G01722 [chloroplast] + 0.0118793 prot_G01726 [chloroplast] + 0.0144323 prot_P56761 [chloroplast] + 0.00342562 prot_P56779 [chloroplast] + 0.00150243 prot_P56781 [chloroplast] + 0.0025454 prot_P56782 [chloroplast] + 0.00239724 prot_P56790 [chloroplast] + 0.00163125 prot_P60129 [chloroplast] + 0.00139477 prot_P61839 [chloroplast] + 0.00161446 prot_P62095 [chloroplast] + 0.00152104 prot_P62100 [chloroplast] + 0.00138054 prot_P62109 [chloroplast] + 0.00172321 prot_P62113 [chloroplast] -> O2, oxygen [chloroplast] + 4 H+, proton [thylakoidLumen] + 2 Plastoquinol-9 [chloroplast]
   Genes: ATTanz_1_CG10040 and ATTanz_1_CG10500 and ATTanz_1_CG10930 and ATTanz_1_CG11460 and ATTanz_1_1G15490 and ATTanz_1_1G42390 and ATTanz_1_1G59910 and ATTanz_1_1G70640 and ATTanz_1_2G14190 and ATTanz_1_2G29960 and ATTanz_1_3G30260 and ATTanz_1_4G28350 and ATTanz_1_5G66040 and AtCg00070 and AtCg00080 and AtCg00220 and AtCg00270 and AtCg00300 and AtCg00550 and AtCg00560 and AtCg00570 and AtCg00580 and AtCg00690 and AtCg00700
   KEGG R09503; MetaNetX MNXR112923

5785. photosystem II, EC 1.10.3.9
   2 H2O, water [chloroplast] + 4 H+, proton [chloroplast] + 4 Photon [chloroplast] + 2 Plastoquinone-9 [chloroplast] + 0.00847227 prot_G00024 [chloroplast] + 0.00585607 prot_G00137 [chloroplast] + 0.00852701 prot_G00232 [chloroplast] + 0.0043989 prot_G00284 [chloroplast] + 0.00411388 prot_G00503 [chloroplast] + 0.00354605 prot_G00579 [chloroplast] + 0.00334461 prot_G00816 [chloroplast] + 0.00721216 prot_G01079 [chloroplast] + 0.0106338 prot_G01365 [chloroplast] + 0.0033811 prot_G01568 [chloroplast] + 0.0106965 prot_G01588 [chloroplast] + 0.0170967 prot_G01601 [chloroplast] + 0.0266649 prot_G01696 [chloroplast] + 0.0144323 prot_P56761 [chloroplast] + 0.00342562 prot_P56779 [chloroplast] + 0.00150243 prot_P56781 [chloroplast] + 0.0025454 prot_P56782 [chloroplast] + 0.00239724 prot_P56790 [chloroplast] + 0.00163125 prot_P60129 [chloroplast] + 0.00139477 prot_P61839 [chloroplast] + 0.00161446 prot_P62095 [chloroplast] + 0.00152104 prot_P62100 [chloroplast] + 0.00138054 prot_P62109 [chloroplast] + 0.00172321 prot_P62113 [chloroplast] -> O2, oxygen [chloroplast] + 4 H+, proton [thylakoidLumen] + 2 Plastoquinol-9 [chloroplast]
   Genes: ATTanz_1_CG10360 and ATTanz_1_CG10590 and ATTanz_1_CG10940 and ATTanz_1_CG11030 and ATTanz_1_1G15490 and ATTanz_1_1G42390 and ATTanz_1_1G59910 and ATTanz_1_1G70640 and ATTanz_1_2G14190 and ATTanz_1_2G29960 and ATTanz_1_3G30260 and ATTanz_1_4G28350 and ATTanz_1_5G66040 and AtCg00070 and AtCg00080 and AtCg00220 and AtCg00270 and AtCg00300 and AtCg00550 and AtCg00560 and AtCg00570 and AtCg00580 and AtCg00690 and AtCg00700
   KEGG R09503; MetaNetX MNXR112923

5786. photosystem II, EC 1.10.3.9
   2 H2O, water [chloroplast] + 4 H+, proton [chloroplast] + 4 Photon [chloroplast] + 2 Plastoquinone-9 [chloroplast] + 0.00847227 prot_G00024 [chloroplast] + 0.00585607 prot_G00137 [chloroplast] + 0.00852701 prot_G00232 [chloroplast] + 0.0043989 prot_G00284 [chloroplast] + 0.00411388 prot_G00503 [chloroplast] + 0.00354605 prot_G00579 [chloroplast] + 0.00334461 prot_G00816 [chloroplast] + 0.00721216 prot_G01079 [chloroplast] + 0.0106338 prot_G01365 [chloroplast] + 0.0106965 prot_G01588 [chloroplast] + 0.0033811 prot_G01636 [chloroplast] + 0.0170967 prot_G01639 [chloroplast] + 0.0266649 prot_G01696 [chloroplast] + 0.0144323 prot_P56761 [chloroplast] + 0.00342562 prot_P56779 [chloroplast] + 0.00150243 prot_P56781 [chloroplast] + 0.0025454 prot_P56782 [chloroplast] + 0.00239724 prot_P56790 [chloroplast] + 0.00163125 prot_P60129 [chloroplast] + 0.00139477 prot_P61839 [chloroplast] + 0.00161446 prot_P62095 [chloroplast] + 0.00152104 prot_P62100 [chloroplast] + 0.00138054 prot_P62109 [chloroplast] + 0.00172321 prot_P62113 [chloroplast] -> O2, oxygen [chloroplast] + 4 H+, proton [thylakoidLumen] + 2 Plastoquinol-9 [chloroplast]
   Genes: ATTanz_1_CG10360 and ATTanz_1_CG10590 and ATTanz_1_CG10930 and ATTanz_1_CG11040 and ATTanz_1_1G15490 and ATTanz_1_1G42390 and ATTanz_1_1G59910 and ATTanz_1_1G70640 and ATTanz_1_2G14190 and ATTanz_1_2G29960 and ATTanz_1_3G30260 and ATTanz_1_4G28350 and ATTanz_1_5G66040 and AtCg00070 and AtCg00080 and AtCg00220 and AtCg00270 and AtCg00300 and AtCg00550 and AtCg00560 and AtCg00570 and AtCg00580 and AtCg00690 and AtCg00700
   KEGG R09503; MetaNetX MNXR112923

5787. photosystem II, EC 1.10.3.9
   2 H2O, water [chloroplast] + 4 H+, proton [chloroplast] + 4 Photon [chloroplast] + 2 Plastoquinone-9 [chloroplast] + 0.00847227 prot_G00024 [chloroplast] + 0.00585607 prot_G00137 [chloroplast] + 0.00852701 prot_G00232 [chloroplast] + 0.0043989 prot_G00284 [chloroplast] + 0.00411388 prot_G00503 [chloroplast] + 0.00354605 prot_G00579 [chloroplast] + 0.00334461 prot_G00816 [chloroplast] + 0.00721216 prot_G01079 [chloroplast] + 0.0106338 prot_G01365 [chloroplast] + 0.0118793 prot_G01589 [chloroplast] + 0.0033811 prot_G01636 [chloroplast] + 0.0170967 prot_G01717 [chloroplast] + 0.014829 prot_G01779 [chloroplast] + 0.0144323 prot_P56761 [chloroplast] + 0.00342562 prot_P56779 [chloroplast] + 0.00150243 prot_P56781 [chloroplast] + 0.0025454 prot_P56782 [chloroplast] + 0.00239724 prot_P56790 [chloroplast] + 0.00163125 prot_P60129 [chloroplast] + 0.00139477 prot_P61839 [chloroplast] + 0.00161446 prot_P62095 [chloroplast] + 0.00152104 prot_P62100 [chloroplast] + 0.00138054 prot_P62109 [chloroplast] + 0.00172321 prot_P62113 [chloroplast] -> O2, oxygen [chloroplast] + 4 H+, proton [thylakoidLumen] + 2 Plastoquinol-9 [chloroplast]
   Genes: ATTanz_1_CG10300 and ATTanz_1_CG10430 and ATTanz_1_CG11040 and ATTanz_1_CG11150 and ATTanz_1_1G15490 and ATTanz_1_1G42390 and ATTanz_1_1G59910 and ATTanz_1_1G70640 and ATTanz_1_2G14190 and ATTanz_1_2G29960 and ATTanz_1_3G30260 and ATTanz_1_4G28350 and ATTanz_1_5G66040 and AtCg00070 and AtCg00080 and AtCg00220 and AtCg00270 and AtCg00300 and AtCg00550 and AtCg00560 and AtCg00570 and AtCg00580 and AtCg00690 and AtCg00700
   KEGG R09503; MetaNetX MNXR112923

5788. photosystem II, EC 1.10.3.9
   2 H2O, water [chloroplast] + 4 H+, proton [chloroplast] + 4 Photon [chloroplast] + 2 Plastoquinone-9 [chloroplast] + 0.00847227 prot_G00024 [chloroplast] + 0.00585607 prot_G00137 [chloroplast] + 0.00852701 prot_G00232 [chloroplast] + 0.0043989 prot_G00284 [chloroplast] + 0.00411388 prot_G00503 [chloroplast] + 0.00354605 prot_G00579 [chloroplast] + 0.00334461 prot_G00816 [chloroplast] + 0.00721216 prot_G01079 [chloroplast] + 0.0106338 prot_G01365 [chloroplast] + 0.0118793 prot_G01589 [chloroplast] + 0.0170967 prot_G01601 [chloroplast] + 0.0033811 prot_G01740 [chloroplast] + 0.014829 prot_G01779 [chloroplast] + 0.0144323 prot_P56761 [chloroplast] + 0.00342562 prot_P56779 [chloroplast] + 0.00150243 prot_P56781 [chloroplast] + 0.0025454 prot_P56782 [chloroplast] + 0.00239724 prot_P56790 [chloroplast] + 0.00163125 prot_P60129 [chloroplast] + 0.00139477 prot_P61839 [chloroplast] + 0.00161446 prot_P62095 [chloroplast] + 0.00152104 prot_P62100 [chloroplast] + 0.00138054 prot_P62109 [chloroplast] + 0.00172321 prot_P62113 [chloroplast] -> O2, oxygen [chloroplast] + 4 H+, proton [thylakoidLumen] + 2 Plastoquinol-9 [chloroplast]
   Genes: ATTanz_1_CG10300 and ATTanz_1_CG10430 and ATTanz_1_CG11030 and ATTanz_1_CG11160 and ATTanz_1_1G15490 and ATTanz_1_1G42390 and ATTanz_1_1G59910 and ATTanz_1_1G70640 and ATTanz_1_2G14190 and ATTanz_1_2G29960 and ATTanz_1_3G30260 and ATTanz_1_4G28350 and ATTanz_1_5G66040 and AtCg00070 and AtCg00080 and AtCg00220 and AtCg00270 and AtCg00300 and AtCg00550 and AtCg00560 and AtCg00570 and AtCg00580 and AtCg00690 and AtCg00700
   KEGG R09503; MetaNetX MNXR112923

5789. photosystem II, EC 1.10.3.9
   2 H2O, water [chloroplast] + 4 H+, proton [chloroplast] + 4 Photon [chloroplast] + 2 Plastoquinone-9 [chloroplast] + 0.00847227 prot_G00024 [chloroplast] + 0.00585607 prot_G00137 [chloroplast] + 0.00852701 prot_G00232 [chloroplast] + 0.0043989 prot_G00284 [chloroplast] + 0.00411388 prot_G00503 [chloroplast] + 0.00354605 prot_G00579 [chloroplast] + 0.00334461 prot_G00816 [chloroplast] + 0.00721216 prot_G01079 [chloroplast] + 0.0106338 prot_G01365 [chloroplast] + 0.0033811 prot_G01568 [chloroplast] + 0.0118793 prot_G01589 [chloroplast] + 0.0170967 prot_G01673 [chloroplast] + 0.014829 prot_G01779 [chloroplast] + 0.0144323 prot_P56761 [chloroplast] + 0.00342562 prot_P56779 [chloroplast] + 0.00150243 prot_P56781 [chloroplast] + 0.0025454 prot_P56782 [chloroplast] + 0.00239724 prot_P56790 [chloroplast] + 0.00163125 prot_P60129 [chloroplast] + 0.00139477 prot_P61839 [chloroplast] + 0.00161446 prot_P62095 [chloroplast] + 0.00152104 prot_P62100 [chloroplast] + 0.00138054 prot_P62109 [chloroplast] + 0.00172321 prot_P62113 [chloroplast] -> O2, oxygen [chloroplast] + 4 H+, proton [thylakoidLumen] + 2 Plastoquinol-9 [chloroplast]
   Genes: ATTanz_1_CG10300 and ATTanz_1_CG10430 and ATTanz_1_CG10940 and ATTanz_1_CG11250 and ATTanz_1_1G15490 and ATTanz_1_1G42390 and ATTanz_1_1G59910 and ATTanz_1_1G70640 and ATTanz_1_2G14190 and ATTanz_1_2G29960 and ATTanz_1_3G30260 and ATTanz_1_4G28350 and ATTanz_1_5G66040 and AtCg00070 and AtCg00080 and AtCg00220 and AtCg00270 and AtCg00300 and AtCg00550 and AtCg00560 and AtCg00570 and AtCg00580 and AtCg00690 and AtCg00700
   KEGG R09503; MetaNetX MNXR112923

5790. photosystem II, EC 1.10.3.9
   2 H2O, water [chloroplast] + 4 H+, proton [chloroplast] + 4 Photon [chloroplast] + 2 Plastoquinone-9 [chloroplast] + 0.00847227 prot_G00024 [chloroplast] + 0.00585607 prot_G00137 [chloroplast] + 0.00852701 prot_G00232 [chloroplast] + 0.0043989 prot_G00284 [chloroplast] + 0.00411388 prot_G00503 [chloroplast] + 0.00354605 prot_G00579 [chloroplast] + 0.00334461 prot_G00816 [chloroplast] + 0.00721216 prot_G01079 [chloroplast] + 0.0106338 prot_G01365 [chloroplast] + 0.0118793 prot_G01589 [chloroplast] + 0.0170967 prot_G01639 [chloroplast] + 0.0033811 prot_G01664 [chloroplast] + 0.014829 prot_G01779 [chloroplast] + 0.0144323 prot_P56761 [chloroplast] + 0.00342562 prot_P56779 [chloroplast] + 0.00150243 prot_P56781 [chloroplast] + 0.0025454 prot_P56782 [chloroplast] + 0.00239724 prot_P56790 [chloroplast] + 0.00163125 prot_P60129 [chloroplast] + 0.00139477 prot_P61839 [chloroplast] + 0.00161446 prot_P62095 [chloroplast] + 0.00152104 prot_P62100 [chloroplast] + 0.00138054 prot_P62109 [chloroplast] + 0.00172321 prot_P62113 [chloroplast] -> O2, oxygen [chloroplast] + 4 H+, proton [thylakoidLumen] + 2 Plastoquinol-9 [chloroplast]
   Genes: ATTanz_1_CG10300 and ATTanz_1_CG10430 and ATTanz_1_CG10930 and ATTanz_1_CG11260 and ATTanz_1_1G15490 and ATTanz_1_1G42390 and ATTanz_1_1G59910 and ATTanz_1_1G70640 and ATTanz_1_2G14190 and ATTanz_1_2G29960 and ATTanz_1_3G30260 and ATTanz_1_4G28350 and ATTanz_1_5G66040 and AtCg00070 and AtCg00080 and AtCg00220 and AtCg00270 and AtCg00300 and AtCg00550 and AtCg00560 and AtCg00570 and AtCg00580 and AtCg00690 and AtCg00700
   KEGG R09503; MetaNetX MNXR112923

Subsystem: Lightreactions